One subsystem of AGORA 1.03 Bacteroides stercoris ATCC 43183, a genome-scale metabolic model of Bacteroides stercoris ATCC 43183: 126 reactions and 23 genes.

reaction | equation | compartment | EC | gene rule | PMID
1-tetradecanoyl-sn-glycerol 3-phosphate O-acyltransferase (n-C12:0) | 1-acyl-sn-glycerol 3-phosphate(2-) + Dodecanoyl-ACP (n-C12:0ACP) => acyl carrier protein + 1,2-didodecanoyl-sn-glycerol 3-phosphate | cytosol | 2.3.1.51 | 449673.7.peg.1556 | -
2-methylbutanoyl-CoA[acyl-carrier-protein] transferase | 2-methylbutanoyl-CoA(4-) + acyl carrier protein <=> 2-methylbutanoyl-ACP,2-methylbutyryl-ACP + CoA | cytosol | - | 449673.7.peg.1194 | -
14-methyl-hexa-decanoyl-ACP[acyl-carrier-protein] transferase | 14-methyl-hexa-decanoyl-ACP + CoA <=> acyl carrier protein + fa12coa,Anteiso-C17:0 CoA Anteisoheptadecanoyl-CoA | cytosol | - | 449673.7.peg.1194 | -
12-methyl-tetra-decanoyl-ACP[acyl-carrier-protein] transferase | 12-methyl-tetra-decanoyl-ACP + CoA <=> acyl carrier protein + fa4coa,Anteiso-C15:0 CoA Anteisopentadecanoyl-CoA | cytosol | - | 449673.7.peg.1194 | -
2-methylpropionyl-CoA[acyl-carrier-protein] transferase | acyl carrier protein + isobutyryl-CoA(4-) <=> 2-methylpropionyl-ACP,isobutyryl-ACP + CoA | cytosol | - | 449673.7.peg.1194 | -
14-methyl-pentadecanoyl-ACP[acyl-carrier-protein] transferase | 14-methyl-pentadecanoyl-ACP + CoA <=> acyl carrier protein + fa6coa,Iso-C16:0 CoA Isohexadecanoyl-CoA | cytosol | - | 449673.7.peg.1194 | -
15-methyl-hexa-decanoyl-ACP[acyl-carrier-protein] transferase | 15-methyl-hexa-decanoyl-ACP + CoA <=> acyl carrier protein + fa11coa, Iso-C17:0 CoA Isoheptadecanoyl-CoA | cytosol | - | 449673.7.peg.1194 | -
13-methyl-tetra-decanoyl-ACP[acyl-carrier-protein] transferase | 13-methyl-tetra-decanoyl-ACP + CoA <=> acyl carrier protein + fa3coa,Iso-C15:0 CoA Isopentadecanoyl-CoA | cytosol | - | 449673.7.peg.1194 | -
12-methyl-tridecanoyl-ACP[acyl-carrier-protein] transferase | 12-methyl-tridecanoyl-ACP + CoA <=> acyl carrier protein + fa1coa,Iso-C14:0 CoA Isotetradecanoyl-CoA | cytosol | - | 449673.7.peg.1194 | -
3-methylbutanoyl-CoA[acyl-carrier-protein] transferase | acyl carrier protein + Isovaleryl-CoA <=> 3-methylbutanoyl-ACP,isovaleryl-ACP + CoA | cytosol | - | 449673.7.peg.1194 | -
hexadecanoyl-ACP[acyl-carrier-protein] transferase | CoA + Palmitoyl-ACP (n-C16:0ACP) <=> acyl carrier protein + Palmitoyl-CoA (n-C16:0CoA) | cytosol | - | 449673.7.peg.1194 | -
stearyl-ACP[acyl-carrier-protein] transferase | CoA + Octadecanoyl-ACP (n-C18:0ACP) <=> acyl carrier protein + Stearoyl-CoA (n-C18:0CoA) | cytosol | - | 449673.7.peg.1194 | -
tetradecanoyl-ACP[acyl-carrier-protein] transferase | CoA + Myristoyl-ACP (n-C14:0ACP) <=> acyl carrier protein + Tetradecanoyl-CoA (n-C14:0CoA) | cytosol | - | 449673.7.peg.1194 | -
myristoyl-1-acylglycerol-3-phosphate O-acyltransferase | 1-tetradecanoyl-sn-glycerol 3-phosphate + Tetradecanoyl-CoA (n-C14:0CoA) => CoA + 1,2-ditetradecanoyl-sn-glycerol 3-phosphate | cytosol | - | 449673.7.peg.1556 | -
CDP-diacylglycerol synthetase (n-C14:0) | CTP + H+ + 1,2-ditetradecanoyl-sn-glycerol 3-phosphate => CDP-1,2-ditetradecanoylglycerol + Diphosphate | cytosol | 2.7.7.41 | 449673.7.peg.2961 | -
Phosphatidylglycerol synthase (n-C14:0) | CDP-1,2-ditetradecanoylglycerol + Glycerol 3-phosphate => CMP + H+ + Phosphatidylglycerophosphate (ditetradecanoyl, n-C14:0) | cytosol | - | 449673.7.peg.1530 | -
phosphatidylglycerol phosphate phosphatase (n-C14:0) | H2O + Phosphatidylglycerophosphate (ditetradecanoyl, n-C14:0) => Phosphatidylglycerol (ditetradecanoyl, n-C14:0) + phosphate | cytosol | - | 449673.7.peg.1528 | -
myristoyl-cardiolipin synthase | 2 Phosphatidylglycerol (ditetradecanoyl, n-C14:0) <=> cardiolipin (tetratetradecanoyl, n-C14:0) + Glycerol | cytosol | - | 449673.7.peg.2755 or 449673.7.peg.2980 | -
palmitoyl-cardiolipin synthase | 2 Phosphatidylglycerol (dihexadecanoyl, n-C16:0) <=> cardiolipin (tetrahexadecanoyl, n-C16:0) + Glycerol | cytosol | - | 449673.7.peg.2755 or 449673.7.peg.2980 | -
stearoyl-cardiolipin synthase | 2 Phosphatidylglycerol (dioctadecanoyl, n-C18:0) <=> cardiolipin (tetraoctadecanoyl, n-C18:0) + Glycerol | cytosol | - | 449673.7.peg.2755 or 449673.7.peg.2980 | -
anteisopentadecanoyl-cardiolipin synthase | 2 Phosphatidylglycerol (12-methyl-tetradecanoyl, anteiso-C15) <=> cardiolipin (12-methyl-tetradecanoyl, anteiso-C15) + Glycerol | cytosol | - | 449673.7.peg.2755 or 449673.7.peg.2980 | -
anteisoheptadecanoyl-cardiolipin synthase | 2 Phosphatidylglycerol (14-methyl-hexadecanoyl, anteiso-C17) <=> cardiolipin (14-methyl-hexadecanoyl, anteiso-C17) + Glycerol | cytosol | - | 449673.7.peg.2755 or 449673.7.peg.2980 | -
isotetradecanoyl-cardiolipin synthase | 2 Phosphatidylglycerol (12-methyltridecanoyl, iso-C14) <=> cardiolipin (12-methyl-tridecanoyl, iso-C14) + Glycerol | cytosol | - | 449673.7.peg.2755 or 449673.7.peg.2980 | -
isopentadecanoyl-cardiolipin synthase | 2 Phosphatidylglycerol (13-methyltetradecanoyl, iso-C15) <=> cardiolipin (13-methyl-tetradecanoyl, iso-C15) + Glycerol | cytosol | - | 449673.7.peg.2755 or 449673.7.peg.2980 | -
isohexadecanoyl-cardiolipin synthase | 2 Phosphatidylglycerol (14-methylpentadecanoyl, iso-C16) <=> cardiolipin (14-methyl-pentadecanoyl, iso-C16) + Glycerol | cytosol | - | 449673.7.peg.2755 or 449673.7.peg.2980 | -
isoheptadecanoyl-cardiolipin synthase | 2 Phosphatidylglycerol (15-methyl-hexadecanoyl, iso-C17) <=> cardiolipin (15-methyl-hexadecanoyl, iso-C17) + Glycerol | cytosol | - | 449673.7.peg.2755 or 449673.7.peg.2980 | -
Phosphatidylserine syntase (n-C14:0) | CDP-1,2-ditetradecanoylglycerol + L-serine => CMP + H+ + phosphatidylserine (ditetradecanoyl, n-C14:0) | cytosol | - | 449673.7.peg.3002 | -
Phosphatidylserine decarboxylase (n-C14:0) | H+ + phosphatidylserine (ditetradecanoyl, n-C14:0) => CO2 + phosphatidylethanolamine (ditetradecanoyl, n-C14:0) | cytosol | - | 449673.7.peg.3001 | -
stearoyl-1-acylglycerol-3-phosphate O-acyltransferase | 1-octadecanoyl-sn-glycerol 3-phosphate + Stearoyl-CoA (n-C18:0CoA) => CoA + 1,2-dioctadecanoyl-sn-glycerol 3-phosphate | cytosol | - | 449673.7.peg.1556 | -
CDP-diacylglycerol synthetase (n-C18:0) | CTP + H+ + 1,2-dioctadecanoyl-sn-glycerol 3-phosphate => CDP-1,2-dioctadecanoylglycerol + Diphosphate | cytosol | 2.7.7.41 | 449673.7.peg.2961 | -
Phosphatidylglycerol synthase (n-C18:0) | CDP-1,2-dioctadecanoylglycerol + Glycerol 3-phosphate => CMP + H+ + Phosphatidylglycerophosphate (dioctadecanoyl, n-C18:0) | cytosol | 2.7.8.5 | 449673.7.peg.1530 | -
phosphatidylglycerol phosphate phosphatase (n-C18:0) | H2O + Phosphatidylglycerophosphate (dioctadecanoyl, n-C18:0) => Phosphatidylglycerol (dioctadecanoyl, n-C18:0) + phosphate | cytosol | 3.1.3.27 | 449673.7.peg.1528 | -
Phosphatidylserine syntase (n-C18:0) | CDP-1,2-dioctadecanoylglycerol + L-serine => CMP + H+ + phosphatidylserine (dioctadecanoyl, n-C18:0) | cytosol | 2.7.8.8 | 449673.7.peg.3002 | -
Phosphatidylserine decarboxylase (n-C18:0) | H+ + phosphatidylserine (dioctadecanoyl, n-C18:0) => CO2 + phosphatidylethanolamine (dioctadecanoyl, n-C18:0) | cytosol | 4.1.1.65 | 449673.7.peg.3001 | -
palmitoyl-1-acylglycerol-3-phosphate O-acyltransferase | 1-hexadecanoyl-sn-glycerol 3-phosphate + Palmitoyl-CoA (n-C16:0CoA) => CoA + 1,2-dihexadecanoyl-sn-glycerol 3-phosphate | cytosol | - | 449673.7.peg.1556 | -
CDP-diacylglycerol synthetase (n-C16:0) | CTP + H+ + 1,2-dihexadecanoyl-sn-glycerol 3-phosphate => CDP-1,2-dihexadecanoylglycerol + Diphosphate | cytosol | 2.7.7.41 | 449673.7.peg.2961 | -
Phosphatidylglycerol synthase (n-C16:0) | CDP-1,2-dihexadecanoylglycerol + Glycerol 3-phosphate => CMP + H+ + Phosphatidylglycerophosphate (dihexadecanoyl, n-C16:0) | cytosol | 2.7.8.5 | 449673.7.peg.1530 | -
phosphatidylglycerol phosphate phosphatase (n-C16:0) | H2O + Phosphatidylglycerophosphate (dihexadecanoyl, n-C16:0) => Phosphatidylglycerol (dihexadecanoyl, n-C16:0) + phosphate | cytosol | 3.1.3.27 | 449673.7.peg.1528 | -
Phosphatidylserine syntase (n-C16:0) | CDP-1,2-dihexadecanoylglycerol + L-serine => CMP + H+ + phosphatidylserine (dihexadecanoyl, n-C16:0) | cytosol | 2.7.8.8 | 449673.7.peg.3002 | -
Phosphatidylserine decarboxylase (n-C16:0) | H+ + phosphatidylserine (dihexadecanoyl, n-C16:0) => CO2 + phosphatidylethanolamine (dihexadecanoyl, n-C16:0) | cytosol | 4.1.1.65 | 449673.7.peg.3001 | -
isotetradecanoyl-1-acylglycerol-3-phosphate O-acyltransferase | 1-isotetradecanoyl-sn-glycerol 3-phosphate (12-methyl-tridecanoyl, iso-C14) + fa1coa,Iso-C14:0 CoA Isotetradecanoyl-CoA => CoA + H+ + 1,2-diisotetradecanoyl-sn-glycerol 3-phosphate (12-methyl-tridecanoyl, iso-C14) | cytosol | - | 449673.7.peg.1556 | -
isotetradecanoyl-phosphatidate cytidylyltransferase | CTP + H+ + 1,2-diisotetradecanoyl-sn-glycerol 3-phosphate (12-methyl-tridecanoyl, iso-C14) => CDP-1,2-diisotetradecanoylglycerol (12-methyl-tridecanoyl, iso-C14) + Diphosphate | cytosol | - | 449673.7.peg.2961 | -
isotetradecanoyl-CDPdiacylglycerolsn-glycerol-3-phosphate 3-phosphatidyltransferase | CDP-1,2-diisotetradecanoylglycerol (12-methyl-tridecanoyl, iso-C14) + Glycerol 3-phosphate => CMP + H+ + Phosphatidylglycerophosphate (12-methyltridecanoyl, iso-C14) | cytosol | - | 449673.7.peg.1530 | -
isotetradecanoyl-Phosphatidylglycerophosphate phosphohydrolase | H2O + Phosphatidylglycerophosphate (12-methyltridecanoyl, iso-C14) => Phosphatidylglycerol (12-methyltridecanoyl, iso-C14) + phosphate | cytosol | - | 449673.7.peg.1528 | -
isotetradecanoyl-CDPdiacylglycerol-serine O-phosphatidyltransferase | CDP-1,2-diisotetradecanoylglycerol (12-methyl-tridecanoyl, iso-C14) + L-serine => CMP + H+ + Phosphatidylserine (12-methyl-tridecanoyl, iso-C14) | cytosol | - | 449673.7.peg.3002 | -
isotetradecanoyl-phosphatidylserine decarboxylase | H+ + Phosphatidylserine (12-methyl-tridecanoyl, iso-C14) => CO2 + Phosphatidylethanolamine (12-methyl-tridecanoyl, iso-C14) | cytosol | - | 449673.7.peg.3001 | -
isopentadecanoyl-1-acylglycerol-3-phosphate O-acyltransferase | 1-isopentadecanoyl-sn-glycerol 3-phosphate (13-methyl-tetradecanoyl, iso-C15) + fa3coa,Iso-C15:0 CoA Isopentadecanoyl-CoA => CoA + H+ + 1,2-diisopentadecanoyl-sn-glycerol 3-phosphate (13-methyl-tetradecanoyl, iso-C15) | cytosol | - | 449673.7.peg.1556 | -
isopentadecanoyl-phosphatidate cytidylyltransferase | CTP + H+ + 1,2-diisopentadecanoyl-sn-glycerol 3-phosphate (13-methyl-tetradecanoyl, iso-C15) => CDP-1,2-diisopentadecanoylglycerol (13-methyl-tetradecanoyl, iso-C15) + Diphosphate | cytosol | - | 449673.7.peg.2961 | -
isopentadecanoyl-CDPdiacylglycerolsn-glycerol-3-phosphate 3-phosphatidyltransferase | CDP-1,2-diisopentadecanoylglycerol (13-methyl-tetradecanoyl, iso-C15) + Glycerol 3-phosphate => CMP + H+ + Phosphatidylglycerophosphate (13-methyltetradecanoyl, iso-C15) | cytosol | - | 449673.7.peg.1530 | -
isopentadecanoyl-Phosphatidylglycerophosphate phosphohydrolase | H2O + Phosphatidylglycerophosphate (13-methyltetradecanoyl, iso-C15) => Phosphatidylglycerol (13-methyltetradecanoyl, iso-C15) + phosphate | cytosol | - | 449673.7.peg.1528 | -
isopentadecanoyl-CDPdiacylglycerol-serine O-phosphatidyltransferase | CDP-1,2-diisopentadecanoylglycerol (13-methyl-tetradecanoyl, iso-C15) + L-serine => CMP + H+ + Phosphatidylserine (13-methyl-tetradecanoyl, iso-C15) | cytosol | - | 449673.7.peg.3002 | -
isopentadecanoyl-phosphatidylserine decarboxylase | H+ + Phosphatidylserine (13-methyl-tetradecanoyl, iso-C15) => CO2 + Phosphatidylethanolamine (13-methyl-tetradecanoyl, iso-C15) | cytosol | - | 449673.7.peg.3001 | -
isoheptadecanoyl-1-acylglycerol-3-phosphate O-acyltransferase | 1-isoheptadecanoyl-sn-glycerol 3-phosphate (15-methyl-hexadecanoyl, iso-C17) + fa11coa, Iso-C17:0 CoA Isoheptadecanoyl-CoA => CoA + 1,2-diisoheptadecanoyl-sn-glycerol 3-phosphate (15-methyl-hexadecanoyl, iso-C17) | cytosol | - | 449673.7.peg.1556 | -
isoheptadecanoyl-phosphatidate cytidylyltransferase | CTP + H+ + 1,2-diisoheptadecanoyl-sn-glycerol 3-phosphate (15-methyl-hexadecanoyl, iso-C17) => CDP-1,2-diisoheptadecanoylglycerol (15-methyl-hexadecanoyl, iso-C17) + Diphosphate | cytosol | - | 449673.7.peg.2961 | -
isoheptadecanoyl-CDPdiacylglycerolsn-glycerol-3-phosphate 3-phosphatidyltransferase | CDP-1,2-diisoheptadecanoylglycerol (15-methyl-hexadecanoyl, iso-C17) + Glycerol 3-phosphate => CMP + H+ + Phosphatidylglycerophosphate (15-methyl-hexadecanoyl, iso-C17) | cytosol | - | 449673.7.peg.1530 | -
isoheptadecanoyl-Phosphatidylglycerophosphate phosphohydrolase | H2O + Phosphatidylglycerophosphate (15-methyl-hexadecanoyl, iso-C17) => Phosphatidylglycerol (15-methyl-hexadecanoyl, iso-C17) + phosphate | cytosol | - | 449673.7.peg.1528 | -
isoheptadecanoyl-CDPdiacylglycerol-serine O-phosphatidyltransferase | CDP-1,2-diisoheptadecanoylglycerol (15-methyl-hexadecanoyl, iso-C17) + L-serine => CMP + H+ + Phosphatidylserine (15-methyl-hexadecanoyl, iso-C17) | cytosol | - | 449673.7.peg.3002 | -
isoheptadecanoyl-phosphatidylserine decarboxylase | H+ + Phosphatidylserine (15-methyl-hexadecanoyl, iso-C17) => CO2 + Phosphatidylethanolamine (15-methyl-hexadecanoyl, iso-C17) | cytosol | - | 449673.7.peg.3001 | -
isohexadecanoyl-1-acylglycerol-3-phosphate O-acyltransferase | 1-isohexadecanoyl-sn-glycerol 3-phosphate (14-methyl-pentadecanoyl, iso-C16) + fa6coa,Iso-C16:0 CoA Isohexadecanoyl-CoA => CoA + H+ + 1,2-diisohexadecanoyl-sn-glycerol 3-phosphate (14-methyl-pentadecanoyl, iso-C16) | cytosol | - | 449673.7.peg.1556 | -
isohexadecanoyl-phosphatidate cytidylyltransferase | CTP + H+ + 1,2-diisohexadecanoyl-sn-glycerol 3-phosphate (14-methyl-pentadecanoyl, iso-C16) => CDP-1,2-diisohexadecanoylglycerol (14-methyl-pentadecanoyl, iso-C16) + Diphosphate | cytosol | - | 449673.7.peg.2961 | -
isohexadecanoyl-CDPdiacylglycerolsn-glycerol-3-phosphate 3-phosphatidyltransferase | CDP-1,2-diisohexadecanoylglycerol (14-methyl-pentadecanoyl, iso-C16) + Glycerol 3-phosphate => CMP + H+ + Phosphatidylglycerophosphate (14-methylpentadecanoyl, iso-C16) | cytosol | - | 449673.7.peg.1530 | -
isohexadecanoyl-Phosphatidylglycerophosphate phosphohydrolase | H2O + Phosphatidylglycerophosphate (14-methylpentadecanoyl, iso-C16) => Phosphatidylglycerol (14-methylpentadecanoyl, iso-C16) + phosphate | cytosol | - | 449673.7.peg.1528 | -
isohexadecanoyl-CDPdiacylglycerol-serine O-phosphatidyltransferase | CDP-1,2-diisohexadecanoylglycerol (14-methyl-pentadecanoyl, iso-C16) + L-serine => CMP + H+ + Phosphatidylserine (14-methyl-pentadecanoyl, iso-C16) | cytosol | - | 449673.7.peg.3002 | -
isohexadecanoyl-phosphatidylserine decarboxylase | H+ + Phosphatidylserine (14-methyl-pentadecanoyl, iso-C16) => CO2 + Phosphatidylethanolamine (14-methyl-pentadecanoyl, iso-C16) | cytosol | - | 449673.7.peg.3001 | -
anteisopentadecanoyl-1-acylglycerol-3-phosphate O-acyltransferase | 1-anteisopentadecanoyl-sn-glycerol 3-phosphate (12-methyl-tetradecanoyl, anteiso-C15) + fa4coa,Anteiso-C15:0 CoA Anteisopentadecanoyl-CoA => CoA + H+ + 1,2-dianteisopentadecanoyl-sn-glycerol 3-phosphate (12-methyl-tetradecanoyl, anteiso-C15) | cytosol | - | 449673.7.peg.1556 | -
anteisopentadecanoyl-phosphatidate cytidylyltransferase | CTP + H+ + 1,2-dianteisopentadecanoyl-sn-glycerol 3-phosphate (12-methyl-tetradecanoyl, anteiso-C15) => CDP-1,2-dianteisopentadecanoylglycerol (12-methyl-tetradecanoyl, anteiso-C15) + Diphosphate | cytosol | - | 449673.7.peg.2961 | -
anteisopentadecanoyl-CDPdiacylglycerolsn-glycerol-3-phosphate 3-phosphatidyltransferase | CDP-1,2-dianteisopentadecanoylglycerol (12-methyl-tetradecanoyl, anteiso-C15) + Glycerol 3-phosphate => CMP + H+ + Phosphatidylglycerophosphate (12-methyl-tetradecanoyl, anteiso-C15) | cytosol | - | 449673.7.peg.1530 | -
anteisopentadecanoyl-Phosphatidylglycerophosphate phosphohydrolase | H2O + Phosphatidylglycerophosphate (12-methyl-tetradecanoyl, anteiso-C15) => Phosphatidylglycerol (12-methyl-tetradecanoyl, anteiso-C15) + phosphate | cytosol | - | 449673.7.peg.1528 | -
anteisopentadecanoyl-CDPdiacylglycerol-serine O-phosphatidyltransferase | CDP-1,2-dianteisopentadecanoylglycerol (12-methyl-tetradecanoyl, anteiso-C15) + L-serine => CMP + H+ + Phosphatidylserine (12-methyl-tetradecanoyl, anteiso-C15) | cytosol | - | 449673.7.peg.3002 | -
anteisopentadecanoyl-phosphatidylserine decarboxylase | H+ + Phosphatidylserine (12-methyl-tetradecanoyl, anteiso-C15) => CO2 + Phosphatidylethanolamine (12-methyl-tetradecanoyl, anteiso-C15) | cytosol | - | 449673.7.peg.3001 | -
anteisoheptadecanoyl-1-acylglycerol-3-phosphate O-acyltransferase | 1-anteisoheptadecanoyl-sn-glycerol 3-phosphate (14-methyl-hexadecanoyl, anteiso-C17) + fa12coa,Anteiso-C17:0 CoA Anteisoheptadecanoyl-CoA => CoA + 1,2-dianteisoheptadecanoyl-sn-glycerol 3-phosphate (14-methyl-hexadecanoyl, anteiso-C17) | cytosol | - | 449673.7.peg.1556 | -
anteisoheptadecanoyl-phosphatidate cytidylyltransferase | CTP + H+ + 1,2-dianteisoheptadecanoyl-sn-glycerol 3-phosphate (14-methyl-hexadecanoyl, anteiso-C17) => CDP-1,2-dianteisoheptadecanoylglycerol (14-methyl-hexadecanoyl, anteiso-C17) + Diphosphate | cytosol | - | 449673.7.peg.2961 | -
anteisoheptadecanoyl-CDPdiacylglycerolsn-glycerol-3-phosphate 3-phosphatidyltransferase | CDP-1,2-dianteisoheptadecanoylglycerol (14-methyl-hexadecanoyl, anteiso-C17) + Glycerol 3-phosphate => CMP + H+ + Phosphatidylglycerophosphate (14-methyl-hexadecanoyl, anteiso-C17) | cytosol | - | 449673.7.peg.1530 | -
anteisoheptadecanoyl-Phosphatidylglycerophosphate phosphohydrolase | H2O + Phosphatidylglycerophosphate (14-methyl-hexadecanoyl, anteiso-C17) => Phosphatidylglycerol (14-methyl-hexadecanoyl, anteiso-C17) + phosphate | cytosol | - | 449673.7.peg.1528 | -
anteisoheptadecanoyl-CDPdiacylglycerol-serine O-phosphatidyltransferase | CDP-1,2-dianteisoheptadecanoylglycerol (14-methyl-hexadecanoyl, anteiso-C17) + L-serine => CMP + H+ + Phosphatidylserine (14-methyl-hexadecanoyl, anteiso-C17) | cytosol | - | 449673.7.peg.3002 | -
anteisoheptadecanoyl-phosphatidylserine decarboxylase | H+ + Phosphatidylserine (14-methyl-hexadecanoyl, anteiso-C17) => CO2 + Phosphatidylethanolamine (14-methyl-hexadecanoyl, anteiso-C17) | cytosol | - | 449673.7.peg.3001 | -
CDP-diacylglycerol synthetase (n-C12:0) | CTP + H+ + 1,2-didodecanoyl-sn-glycerol 3-phosphate => CDP-1,2-didodecanoylglycerol + Diphosphate | cytosol | 2.7.7.41 | 449673.7.peg.2961 | -
Phosphatidylglycerol synthase (n-C12:0) | CDP-1,2-didodecanoylglycerol + Glycerol 3-phosphate => CMP + H+ + Phosphatidylglycerophosphate (didodecanoyl, n-C12:0) | cytosol | 2.7.8.5 | 449673.7.peg.1530 | -
phosphatidylglycerol phosphate phosphatase (n-C14:0) | H2O + Phosphatidylglycerophosphate (didodecanoyl, n-C12:0) => Phosphatidylglycerol (didodecanoyl, n-C12:0) + phosphate | cytosol | 3.1.3.27 | 449673.7.peg.1528 | -
Phosphatidylserine syntase (n-C12:0) | CDP-1,2-didodecanoylglycerol + L-serine => CMP + H+ + phosphatidylserine (didodecanoyl, n-C12:0) | cytosol | 2.7.8.8 | 449673.7.peg.3002 | -
Phosphatidylserine decarboxylase (n-C12:0) | H+ + phosphatidylserine (didodecanoyl, n-C12:0) => CO2 + phosphatidylethanolamine (didodecanoyl, n-C12:0) | cytosol | 4.1.1.65 | 449673.7.peg.3001 | -
1-tetradecanoyl-sn-glycerol 3-phosphate O-acyltransferase (n-C14:0) | 1-tetradecanoyl-sn-glycerol 3-phosphate + Myristoyl-ACP (n-C14:0ACP) => acyl carrier protein + 1,2-ditetradecanoyl-sn-glycerol 3-phosphate | cytosol | 2.3.1.51 | 449673.7.peg.1556 | -
1-tetradec-7-enoyl-sn-glycerol 3-phosphate O-acyltransferase (n-C14:1) | 1-tetradec-7-enoyl-sn-glycerol 3-phosphate + cis-tetradec-7-enoyl-[acyl-carrier protein] (n-C14:1) => acyl carrier protein + 1,2-ditetradec-7-enoyl-sn-glycerol 3-phosphate | cytosol | 2.3.1.51 | 449673.7.peg.1556 | -
CDP-diacylglycerol synthetase (n-C14:1) | CTP + H+ + 1,2-ditetradec-7-enoyl-sn-glycerol 3-phosphate => CDP-1,2-ditetradec-7-enoylglycerol + Diphosphate | cytosol | 2.7.7.41 | 449673.7.peg.2961 | -
Phosphatidylglycerol synthase (n-C14:1) | CDP-1,2-ditetradec-7-enoylglycerol + Glycerol 3-phosphate => CMP + H+ + Phosphatidylglycerophosphate (ditetradec-7-enoyl, n-C14:1) | cytosol | - | 449673.7.peg.1530 | -
phosphatidylglycerol phosphate phosphatase (n-C14:1) | H2O + Phosphatidylglycerophosphate (ditetradec-7-enoyl, n-C14:1) => Phosphatidylglycerol (ditetradec-7-enoyl, n-C14:1) + phosphate | cytosol | - | 449673.7.peg.1528 | -
Phosphatidylserine syntase (n-C14:1) | CDP-1,2-ditetradec-7-enoylglycerol + L-serine => CMP + H+ + phosphatidylserine (ditetradec-7-enoyl, n-C14:1) | cytosol | - | 449673.7.peg.3002 | -
Phosphatidylserine decarboxylase (n-C14:1) | H+ + phosphatidylserine (ditetradec-7-enoyl, n-C14:1) => CO2 + phosphatidylethanolamine (ditetradec-7-enoyl, n-C14:1) | cytosol | - | 449673.7.peg.3001 | -
1-hexadecanoyl-sn-glycerol 3-phosphate O-acyltransferase (n-C16:0) | 1-hexadecanoyl-sn-glycerol 3-phosphate + Palmitoyl-ACP (n-C16:0ACP) => acyl carrier protein + 1,2-dihexadecanoyl-sn-glycerol 3-phosphate | cytosol | 2.3.1.51 | 449673.7.peg.1556 | -
1-hexadec-7-enoyl-sn-glycerol 3-phosphate O-acyltransferase (n-C16:1) | 1-hexadec-9-enoyl-sn-glycerol 3-phosphate + cis-hexadec-9-enoyl-[acyl-carrier protein] (n-C16:1) => acyl carrier protein + 1,2-dihexadec-9-enoyl-sn-glycerol 3-phosphate | cytosol | 2.3.1.51 | 449673.7.peg.1556 | -
CDP-diacylglycerol synthetase (n-C16:1) | CTP + H+ + 1,2-dihexadec-9-enoyl-sn-glycerol 3-phosphate => CDP-1,2-dihexadec-9-enoylglycerol + Diphosphate | cytosol | 2.7.7.41 | 449673.7.peg.2961 | -
Phosphatidylglycerol synthase (n-C16:1) | CDP-1,2-dihexadec-9-enoylglycerol + Glycerol 3-phosphate => CMP + H+ + Phosphatidylglycerophosphate (dihexadec-9-enoyl, n-C16:1) | cytosol | 2.7.8.5 | 449673.7.peg.1530 | -
phosphatidylglycerol phosphate phosphatase (n-C16:1) | H2O + Phosphatidylglycerophosphate (dihexadec-9-enoyl, n-C16:1) => Phosphatidylglycerol (dihexadec-9-enoyl, n-C16:1) + phosphate | cytosol | 3.1.3.27 | 449673.7.peg.1528 | -
Phosphatidylserine syntase (n-C16:1) | CDP-1,2-dihexadec-9-enoylglycerol + L-serine => CMP + H+ + phosphatidylserine (dihexadec-9-enoyl, n-C16:1) | cytosol | 2.7.8.8 | 449673.7.peg.3002 | -
Phosphatidylserine decarboxylase (n-C16:1) | H+ + phosphatidylserine (dihexadec-9-enoyl, n-C16:1) => CO2 + phosphatidylethanolamine (dihexadec-9enoyl, n-C16:1) | cytosol | 4.1.1.65 | 449673.7.peg.3001 | -
1-octadecanoyl-sn-glycerol 3-phosphate O-acyltransferase (n-C18:0) | 1-octadecanoyl-sn-glycerol 3-phosphate + Octadecanoyl-ACP (n-C18:0ACP) => acyl carrier protein + 1,2-dioctadecanoyl-sn-glycerol 3-phosphate | cytosol | 2.3.1.51 | 449673.7.peg.1556 | -
1-octadec-7-enoyl-sn-glycerol 3-phosphate O-acyltransferase (n-C18:1) | 1-octadec-11-enoyl-sn-glycerol 3-phosphate + cis-octadec-11-enoyl-[acyl-carrier protein] (n-C18:1) => acyl carrier protein + 1,2-dioctadec-11-enoyl-sn-glycerol 3-phosphate | cytosol | 2.3.1.51 | 449673.7.peg.1556 | -
CDP-diacylglycerol synthetase (n-C18:1) | CTP + H+ + 1,2-dioctadec-11-enoyl-sn-glycerol 3-phosphate => CDP-1,2-dioctadec-11-enoylglycerol + Diphosphate | cytosol | 2.7.7.41 | 449673.7.peg.2961 | -
Phosphatidylglycerol synthase (n-C18:1) | CDP-1,2-dioctadec-11-enoylglycerol + Glycerol 3-phosphate => CMP + H+ + Phosphatidylglycerophosphate (dioctadec-11-enoyl, n-C18:1) | cytosol | 2.7.8.5 | 449673.7.peg.1530 | -
phosphatidylglycerol phosphate phosphatase (n-C18:1) | H2O + Phosphatidylglycerophosphate (dioctadec-11-enoyl, n-C18:1) => Phosphatidylglycerol (dioctadec-11-enoyl, n-C18:1) + phosphate | cytosol | 3.1.3.27 | 449673.7.peg.1528 | -
Phosphatidylserine syntase (n-C18:1) | CDP-1,2-dioctadec-11-enoylglycerol + L-serine => CMP + H+ + phosphatidylserine (dioctadec-11-enoyl, n-C18:1) | cytosol | 2.7.8.8 | 449673.7.peg.3002 | -
Phosphatidylserine decarboxylase (n-C18:1) | H+ + phosphatidylserine (dioctadec-11-enoyl, n-C18:1) => CO2 + phosphatidylethanolamine (dioctadec-11-enoyl, n-C18:1) | cytosol | 4.1.1.65 | 449673.7.peg.3001 | -
apolipoprotein N acyl transferase | Acetyl-CoA + H2O + 2,3,4,5-Tetrahydrodipicolinate <=> N Acetyl L 2 amino 6 oxopimelate + CoA | cytosol | - | 449673.7.peg.1122 | -
diacylglycerol kinase (n-C12:0) | 1,2-Diacyl-sn-glycerol (didodecanoyl, n-C12:0) + ATP => ADP + H+ + 1,2-didodecanoyl-sn-glycerol 3-phosphate | cytosol | - | 449673.7.peg.2479 | -
diacylglycerol kinase (n-C14:0) | 1,2-Diacyl-sn-glycerol (ditetradecanoyl, n-C14:0) + ATP => ADP + H+ + 1,2-ditetradecanoyl-sn-glycerol 3-phosphate | cytosol | - | 449673.7.peg.2479 | -
diacylglycerol kinase (n-C14:1) | 1,2-Diacyl-sn-glycerol (ditetradec-7-enoyl, n-C14:1) + ATP => ADP + H+ + 1,2-ditetradec-7-enoyl-sn-glycerol 3-phosphate | cytosol | - | 449673.7.peg.2479 | -
diacylglycerol kinase (n-C16:0) | 1,2-Diacyl-sn-glycerol (dihexadecanoyl, n-C16:0) + ATP => ADP + H+ + 1,2-dihexadecanoyl-sn-glycerol 3-phosphate | cytosol | 2.7.1.107 | 449673.7.peg.2479 | -
diacylglycerol kinase (n-C16:1) | 1,2-Diacyl-sn-glycerol (dihexadec-9-enoyl, n-C16:1) + ATP => ADP + H+ + 1,2-dihexadec-9-enoyl-sn-glycerol 3-phosphate | cytosol | - | 449673.7.peg.2479 | -
diacylglycerol kinase (n-C18:0) | 1,2-Diacyl-sn-glycerol (dioctadecanoyl, n-C18:0) + ATP => ADP + H+ + 1,2-dioctadecanoyl-sn-glycerol 3-phosphate | cytosol | - | 449673.7.peg.2479 | -
diacylglycerol kinase (n-C18:1) | 1,2-Diacyl-sn-glycerol (dioctadec-11-enoyl, n-C18:1) + ATP => ADP + H+ + 1,2-dioctadec-11-enoyl-sn-glycerol 3-phosphate | cytosol | - | 449673.7.peg.2479 | -
Glycerophosphodiester Phosphodiesterase (Glycerophosphocholine) | sn-Glycero-3-phosphocholine + H2O => Choline + Glycerol 3-phosphate + H+ | cytosol | 3.1.4.2, 3.1.4.46 | 449673.7.peg.1513 or 449673.7.peg.2330 or 449673.7.peg.2366 or 449673.7.peg.2519 or 449673.7.peg.543 or 449673.7.peg.547 | -
Glycerol-3-Phosphate Dehydrogenase (NAD) | Glycerol 3-phosphate + NAD+ <=> Dihydroxyacetone phosphate + H+ + NADH | cytosol | 1.1.1.8, 1.1.1.94 | 449673.7.peg.2830 | -
Alkaline Phosphatase | Dihydroxyacetone phosphate + H2O => glycerone + phosphate | cytosol | 3.1.3, 3.1.3.1, 3.1.3.2 | 449673.7.peg.2344 or 449673.7.peg.3079 or 449673.7.peg.3239 | -
glycerol-3-phosphate dehydrogenase (NADP) | Glycerol 3-phosphate + NADP+ <=> Dihydroxyacetone phosphate + H+ + NADPH | cytosol | 1.1.1.94 | 449673.7.peg.2830 | -
glycerol-3-phosphate dehydrogenase (ubiquinone-8) | Glycerol 3-phosphate + Ubiquinone-8 => Dihydroxyacetone phosphate + Ubiquinol-8 | cytosol | - | 449673.7.peg.2362 and 449673.7.peg.2363 | -
glycerol-3-phosphate dehydrogenase (menaquinone-8) | Glycerol 3-phosphate + Menaquinone 8 => Dihydroxyacetone phosphate + Menaquinol 8 | cytosol | - | 449673.7.peg.2362 and 449673.7.peg.2363 | -
glycerol-3-phosphate dehydrogenase (demethylmenaquinone-8) | 2-Demethylmenaquinone 8 + Glycerol 3-phosphate => 2-Demethylmenaquinol 8 + Dihydroxyacetone phosphate | cytosol | 1.1.99.5 | 449673.7.peg.2362 and 449673.7.peg.2363 | -
glycerol 3 phosphate dehydrogenase FAD irreversible | FAD + Glycerol 3-phosphate => Dihydroxyacetone phosphate + FADH2 | cytosol | - | 449673.7.peg.2362 and 449673.7.peg.2363 | -
Glycerophosphodiester phosphodiesterase (Glycerophosphoethanolamine) | sn-Glycero-3-phosphoethanolamine + H2O => Ethanolamine + Glycerol 3-phosphate + H+ | cytosol | 3.1.4.2, 3.1.4.46 | 449673.7.peg.1513 or 449673.7.peg.2330 or 449673.7.peg.2366 or 449673.7.peg.2519 or 449673.7.peg.543 or 449673.7.peg.547 | -
Glycerophosphodiester phosphodiesterase (Glycerophosphoglycerol) | Glycerophosphoglycerol + H2O => Glycerol 3-phosphate + Glycerol + H+ | cytosol | 3.1.4.46 | 449673.7.peg.1513 or 449673.7.peg.2330 or 449673.7.peg.2366 or 449673.7.peg.2519 or 449673.7.peg.543 or 449673.7.peg.547 | -
anteisoheptadecanoyl-Diacylglycerol kinase | 1,2-Dianteisoheptadecanoyl-sn-glycerol + ATP => ADP + H+ + 1,2-dianteisoheptadecanoyl-sn-glycerol 3-phosphate (14-methyl-hexadecanoyl, anteiso-C17) | cytosol | - | 449673.7.peg.2479 | -
anteisopentadecanoyl-Diacylglycerol kinase | 1,2-Dianteisopentadecanoyl-sn-glycerol + ATP => ADP + H+ + 1,2-dianteisopentadecanoyl-sn-glycerol 3-phosphate (12-methyl-tetradecanoyl, anteiso-C15) | cytosol | - | 449673.7.peg.2479 | -
isoheptadecanoyl-Diacylglycerol kinase | 1,2-Diisoheptadecanoyl-sn-glycerol + ATP => ADP + H+ + 1,2-diisoheptadecanoyl-sn-glycerol 3-phosphate (15-methyl-hexadecanoyl, iso-C17) | cytosol | - | 449673.7.peg.2479 | -
isohexadecanoyl-Diacylglycerol kinase | 1,2-Diisohexadecanoyl-sn-glycerol + ATP => ADP + H+ + 1,2-diisohexadecanoyl-sn-glycerol 3-phosphate (14-methyl-pentadecanoyl, iso-C16) | cytosol | - | 449673.7.peg.2479 | -
isopentadecanoyl-Diacylglycerol kinase | 1,2-Diisopentadecanoyl-sn-glycerol + ATP => ADP + H+ + 1,2-diisopentadecanoyl-sn-glycerol 3-phosphate (13-methyl-tetradecanoyl, iso-C15) | cytosol | - | 449673.7.peg.2479 | -
isotetradecanoyl-Diacylglycerol kinase | 1,2-Diisotetradecanoyl-sn-glycerol + ATP => ADP + H+ + 1,2-diisotetradecanoyl-sn-glycerol 3-phosphate (12-methyl-tridecanoyl, iso-C14) | cytosol | - | 449673.7.peg.2479 | -

Genes: 449673.7.peg.1194, 449673.7.peg.1556, 449673.7.peg.2344, 449673.7.peg.3079, 449673.7.peg.3239, 449673.7.peg.1122, 449673.7.peg.2755, 449673.7.peg.2980, 449673.7.peg.2479, 449673.7.peg.2961, 449673.7.peg.2830, 449673.7.peg.2362, 449673.7.peg.2363, 449673.7.peg.1513, 449673.7.peg.2330, 449673.7.peg.2366, 449673.7.peg.2519, 449673.7.peg.543, 449673.7.peg.547, 449673.7.peg.1528, 449673.7.peg.1530, 449673.7.peg.3001, 449673.7.peg.3002

Subsystem: Glycerophospholipid metabolism